Thiamine metabolism in Legionella longbeachae
Subsystem of 450.90 (emmamglass/PATHGENN), a genome-scale metabolic model of Legionella longbeachae. It holds 11 reactions and 11 genes.
The model file names no subsystems; reactions are grouped by the subsystem or pathway that their identifiers have in BiGG, VMH, KEGG or MetaCyc, so a group may be only a fragment of its pathway.
Gene identifiers with a prefix, such as llo:LLO_2038, appear to be sequence matches in KEGG and can belong to other species.

1. Hydroxymethylpyrimidine Kinase (Phosphorylating) (rxn28046_c), EC 2.7.1.49
   Toxopyrimidine + ATP ⇌ ADP + H+ + 4-Amino-5-phosphomethyl-2-methylpyrimidine  (cytosol)
   Genes: llo:LLO_2038 or llo:LLO_0924

2. Hydroxymethylpyrimidine Phosphokinase (rxn28109_c), EC 2.7.4.7
   4-Amino-5-phosphomethyl-2-methylpyrimidine + ATP ⇌ 4-Amino-2-methyl-5-diphosphomethylpyrimidine + ADP  (cytosol)
   Genes: llo:LLO_2038 or llo:LLO_0924

3. Tmp-Ppase (rxn29006_c), EC 2.5.1.3
   H+ + 4-Methyl-5--2-phosphoethyl-thiazole + 4-Amino-2-methyl-5-diphosphomethylpyrimidine ⇌ PPi + Thiamine phosphate  (cytosol)
   Genes: llo:LLO_0924

4. ATP:thiamin-phosphate phosphotransferase (rxn38718_c), EC 2.7.4.16
   Thiamine phosphate + ATP → ADP + TPP  (cytosol)
   Genes: llo:LLO_0827 or mpy:Mpsy_2213

5. Thiamine Pyrophosphokinase (rxn32226_c), EC 2.7.6.2
   Thiamin + ATP ⇌ AMP + TPP + H+  (cytosol)
   Genes: llo:LLO_3112

6. Thiamin Diphosphate Phosphohydrolase (rxn31790_c), EC 3.6.1.15
   H2O + TPP ⇌ Phosphate + H+ + Thiamine phosphate  (cytosol)
   Genes: psuu:Psuf_007680 or llo:LLO_0309

7. Rxnqt-4191.D (rxn33098_c), EC 3.1.3.-, 3.1.3.100, 3.1.3.2
   H2O + Thiamine phosphate → Phosphate + H+ + Thiamin  (cytosol)
   Genes: psuu:Psuf_007680 or llm:llmg_1854 or llo:LLO_0309

8. Thiamin Monophosphate Phosphohydrolase (rxn01539_c), EC 3.1.3.-, 3.1.3.100, 3.1.3.2
   Phosphate + H+ + Thiamin → H2O + Thiamine phosphate  (cytosol)

9. ATP:thiamine phosphotransferase (rxn01538_c), EC 2.7.1.89
   ADP + Thiamine phosphate → ATP + Thiamin  (cytosol)
   Genes: mict:FIU95_11690

10. Hydroxyethylthiazole Kinase (rxn31983_c), EC 2.7.1.50
   4-Methyl-5--2-hydroxyethyl-thiazole + ATP ⇌ 4-Methyl-5--2-phosphoethyl-thiazole + ADP + H+  (cytosol)
   Genes: llo:LLO_1024

11. glycine oxidase (rxn07295_c), EC 1.4.3.19
   Glycine → Iminoglycine + 2 H+  (cytosol)
   Genes: llo:LLO_0921

Genes: llo:LLO_3112, llo:LLO_0827, mpy:Mpsy_2213, llo:LLO_2038, llo:LLO_0924, llo:LLO_1024, psuu:Psuf_007680, llm:llmg_1854, llo:LLO_0309, mict:FIU95_11690, llo:LLO_0921